cellulose degradation I (cellulosome) in an organism or community that the file does not name
Subsystem of Generated from BioCyc Pathway/Genome Database (bernardnguyen/RetSynth), a genome-scale metabolic model of an organism or community that the file does not name. It holds 3 reactions.

- cellotetraose + 3 H2O → 4 alpha-D-glucopyranose in the CCO-CYTOSOL. RXN-14888-CPD-13205/WATER//ALPHA-GLUCOSE.31., no gene assigned.
- cellotetraose + 3 H2O → 4 beta-D-glucopyranose in the CCO-CYTOSOL. RXN-14888-CPD-13205/WATER//GLC.21., no gene assigned.
- cellotetraose + 3 H2O → 4 D-glucopyranose in the CCO-CYTOSOL. RXN-14888, no gene assigned.